AGORA2 Acinetobacter sp OIFC021: Butanoate metabolism
Organism: Acinetobacter sp OIFC021
10 reactions and 22 genes.

1. (S)-3-Hydroxybutanoyl-coa[c] 3-epimerase (3HBCOAE), EC 5.1.2.3
   (S)-3-hydroxybutanoyl-CoA(4-) ⇌ (R)-3-hydroxybutanoyl-CoA(4-)  (cytosol)
   Genes: ACIN5021_RS15490 or ACIN5021_RS21190

2. Acetyl-CoA:acetoacetyl-CoA transferase, reversible (ACACCTr), EC 2.8.3.8
   Acetoacetyl-CoA + Acetate ⇌ Acetoacetate + Acetyl-CoA  (cytosol)
   Genes: ACIN5021_RS11820 and unknown gene

3. acetoin dehydrogenase complex (ACTNDH), EC 2.3.1.190
   (R)-Acetoin + CoA + NAD+ ⇌ Acetaldehyde + Acetyl-CoA + H+ + NADH  (cytosol)
   Genes: ACIN5021_RS11675 and ACIN5021_RS11665 and ACIN5021_RS11670 and ACIN5021_RS11660

4. Acetyl-CoA:butyrate-CoA transferase, reversible (BUTCTr), EC 2.8.3.8
   Acetate + Butanoyl-CoA ⇌ Acetyl-CoA + Butyrate  (cytosol)
   Genes: ACIN5021_RS11820 and unknown gene

5. acyl-CoA dehydrogenase (hexanoyl-CoA) (ACOAD2), EC 1.3.8.1
   H+ + trans-Hex-2-enoyl-CoA + NADH ⇌ Hexanoyl-CoA (n-C6:0CoA) + NAD+  (cytosol)
   Genes: ACIN5021_RS19150 or ACIN5021_RS22940 or ACIN5021_RS10300 or ACIN5021_RS07125

6. R R butanediol dehydrogenase (BTDD_RR), EC 1.1.1.4
   R R 2 3 Butanediol + NAD+ ⇌ (R)-Acetoin + H+ + NADH  (cytosol)
   Genes: ACIN5021_RS11685

7. Hydroxymethylglutaryl-CoA lyase (HMGL), EC 4.1.3.4
   Hydroxymethylglutaryl-CoA → Acetoacetate + Acetyl-CoA  (cytosol)
   Genes: ACIN5021_RS05490

8. (S,S)-Butane-2,3-diol:NAD+ oxidoreductase (SBTDOX), EC 1.1.1.76
   (S,S)-2,3-Butanediol + NAD+ ⇌ (S)-Acetoin + H+ + NADH  (cytosol)
   Genes: ACIN5021_RS11685 or ACIN5021_RS11680

9. acyl-CoA dehydrogenase (butanoyl-CoA) (ACOAD1), EC 1.3.8.1
   crotonoyl-CoA(4-) + H+ + NADH ⇌ Butanoyl-CoA + NAD+  (cytosol)
   Genes: (ACIN5021_RS19150 or ACIN5021_RS22940 or ACIN5021_RS07125 or ACIN5021_RS10300) or (ACIN5021_RS05380 or ACIN5021_RS13585 or ACIN5021_RS05435 or ACIN5021_RS08090 or ACIN5021_RS14790 or ACIN5021_RS08930 or ACIN5021_RS06725)

10. acyl-CoA dehydrogenase (butanoyl-CoA) (ACOAD1fi)
   Butanoyl-CoA + FAD → crotonoyl-CoA(4-) + FADH2  (cytosol)
   Genes: ACIN5021_RS05510

Genes: ACIN5021_RS15490, ACIN5021_RS21190, ACIN5021_RS11820, ACIN5021_RS19150, ACIN5021_RS22940, ACIN5021_RS07125, ACIN5021_RS10300, ACIN5021_RS05380, ACIN5021_RS13585, ACIN5021_RS05435, ACIN5021_RS08090, ACIN5021_RS14790, ACIN5021_RS08930, ACIN5021_RS06725, ACIN5021_RS05510, ACIN5021_RS11675, ACIN5021_RS11665, ACIN5021_RS11670, ACIN5021_RS11660, ACIN5021_RS11685, ACIN5021_RS05490, ACIN5021_RS11680